One subsystem of AGORA2 Escherichia coli KTE163, a genome-scale metabolic model of Escherichia coli KTE163, version 2.01: 4 reactions and 4 genes.

reaction | equation | compartment | EC | gene rule | PMID
Dimethylallyltranstransferase | Dimethylallyl diphosphate + Isopentenyl diphosphate → Geranyl diphosphate + Diphosphate | cytosol | 2.5.1.1 | unknown genes and WKG_RS06205 and (WKG_RS20840 or WP_000347235.1) | -
Geranyltranstransferase | Geranyl diphosphate + Isopentenyl diphosphate → Farnesyl diphosphate + Diphosphate | cytosol | 2.5.1.10 | ((WP_000347235.1 or WKG_RS20840) and unknown gene and WKG_RS06205 and unknown gene) or (WKG_RS20840 or WP_000347235.1) | -
Farnesyltranstransferase | Farnesyl diphosphate + Isopentenyl diphosphate → 2-trans,6-trans,10-trans-geranylgeranyl diphosphate(3-) + Diphosphate | cytosol | 2.5.1.29 | WKG_RS06205 | -
Farnesyltranstransferase (Trans, Trans, Cis-Geranylgeranyl Diphosphate-Generating) | Farnesyl diphosphate + Isopentenyl diphosphate → Diphosphate + trans,trans,cis-Geranylgeranyl diphosphate | cytosol | 2.5.1.- | WKG_RS22195 | -

Genes: WKG_RS06205, WKG_RS20840, WP_000347235.1, WKG_RS22195

Subsystem: Cholesterol metabolism